One subsystem of SRR9206322.asm1 (Gibbons-Lab/2021_microbiome_course_data), a genome-scale metabolic model of an organism or community that the file does not name: 4 reactions and 5 genes.
The model file names no subsystems; reactions are grouped by the subsystem or pathway that their identifiers have in BiGG, VMH, KEGG or MetaCyc, so a group may be only a fragment of its pathway.

reaction | equation | compartment | EC | gene rule | PMID
2-dehydro-3-deoxy-phosphogluconate aldolase | 4 Hydroxy 2 oxoglutarate <=> Glyoxylate + Pyruvate | cytosol | 4.1.3.16, 4.1.3.42 | k141_91_154 | -
Glyoxylate oxidase | Glyoxylate + H2O + NAD+ => 2 H+ + NADH + Oxalate | cytosol | - | k141_82_41 | -
Serine-glyoxilate aminotransferase | Glyoxylate + L-Serine <=> Glycine + Hydroxypyruvate | cytosol | 2.6.1.45 | - | -
(3R)-3-Hydroxybutanoyl-CoA hydro-lyase | (R)-3-Hydroxybutyryl-CoA <=> Crotonoyl-CoA + H2O | cytosol | 4.2.1.55 | k141_28_9 or k141_80_2 or k141_84_58 | -

Subsystem: Glyoxylate and dicarboxylate metabolism